165096.0 (lanl/friendlyNets): Galactose metabolism
Organism: Weissella koreensis
7 reactions and 5 genes.
The model file names no subsystems; reactions are grouped by the subsystem or pathway that their identifiers have in BiGG, VMH, KEGG or MetaCyc, so a group may be only a fragment of its pathway.

1. UDPglucose 4-epimerase (rxn00214_c0), EC 5.1.3.2
   UDP-glucose <-> UDP-galactose  (cytosol)
   Genes: WP_006844900.1

2. UDP-D-galactopyranose furanomutase (rxn00358_c0), EC 5.4.99.9
   UDP-galactose <-> UDP-D-galacto-1,4-furanose  (cytosol)
   Genes: WP_006845751.1

3. UDPglucose:alpha-D-galactose-1-phosphate uridylyltransferase (rxn00701_c0), EC 2.7.7.12
   UDP-glucose + D-Galactose 1-phosphate <-> UDP-galactose + Glucose-1-phosphate  (cytosol)
   Genes: WP_006845660.1

4. N-Acetyl-D-galactosamine 6-phosphate amidohydrolase (rxn03504_c0), EC 3.5.1.25
   N-Acetyl-D-galactosamine 6-phosphate + H2O <-> D-Galactosamine 6-phosphate + Acetate  (cytosol)
   Genes: WP_006844993.1

5. ATP:D-galactose 1-phosphotransferase (rxn00808_c0), EC 2.7.1.6
   ATP + Galactose -> ADP + H+ + D-Galactose 1-phosphate  (cytosol)
   Genes: WP_006845661.1

6. UTP:alpha-D-galactose-1-phosphate uridylyltransferase (rxn00355_c0), EC 2.7.7.10
   D-Galactose 1-phosphate + UTP -> PPi + UDP-galactose  (cytosol)
   Genes: WP_006845660.1

7. ATP:D-galactose 1-phosphotransferase (rxn15121_c0), EC 2.7.1.6
   alpha-D-Galactose + ATP -> ADP + H+ + D-Galactose 1-phosphate  (cytosol)

Genes: WP_006844900.1, WP_006845751.1, WP_006845660.1, WP_006844993.1, WP_006845661.1